Butirosin and neomycin biosynthesis in Nostoc punctiforme (strain ATCC 29133 / PCC 73102)
Subsystem of Path2Models BMID000000140371, a genome-scale metabolic model of Nostoc punctiforme (strain ATCC 29133 / PCC 73102). It holds 3 reactions and 10 genes.
The model assigns no subsystems; reactions are grouped by the KEGG pathway of their KEGG reaction, so a group may be only a fragment of its pathway. Arrows are two-way because the pipeline did not curate directions.

1. ATP:D-glucose 6-phosphotransferase, EC 2.7.1.1, 2.7.1.2
   H(+) + beta-D-glucose 6-phosphate(2-) + ADP <-> ATP + D-glucopyranose  (intracellular)
   Genes: Npun_R0329 or Npun_R0668 or Npun_R5075

2. FMNH2:NADP+ oxidoreductase, EC 1.5.1.-, 1.5.1.29, 1.5.1.38, 1.5.1.39
   2 H(+) + flavin mononucleotide + NADPH <-> FMNH2 + NADP(+)  (intracellular)
   Genes: Npun_F0761 or MetaCyc_GJNP_742_MONOMER or MetaCyc_GJNP_1701_MONOMER or MetaCyc_GJNP_2147_MONOMER or MetaCyc_GJNP_3044_MONOMER or MetaCyc_GJNP_6194_MONOMER or MetaCyc_GJNP_6352_MONOMER

3. FMNH2:NAD+ oxidoreductase, EC 1.5.1.-, 1.5.1.29, 1.5.1.39, 1.5.1.41, 1.5.1.42
   2 H(+) + NADH(2-) + flavin mononucleotide <-> FMNH2 + NAD(+)  (intracellular)
   Genes: Npun_F0761

Genes: Npun_R0329, Npun_R0668, Npun_R5075, Npun_F0761, MetaCyc_GJNP_742_MONOMER, MetaCyc_GJNP_1701_MONOMER, MetaCyc_GJNP_2147_MONOMER, MetaCyc_GJNP_3044_MONOMER, MetaCyc_GJNP_6194_MONOMER, MetaCyc_GJNP_6352_MONOMER